Biosynthesis of secondary metabolites - Pseudomonas syringae pv. tagetis (part 3 of 3)
KEGG pathway psyi01110
Organism: Pseudomonas syringae pv. tagetis (Prokaryotes > Bacteria > other Gammaproteobacteria > Pseudomonas)
Projected from a reference pathway through KEGG orthologs, so not all of it need apply to this organism.

Further reactions
N-Acetyl-L-glutamate 5-semialdehyde <=> N-Acetyl-L-glutamate 5-phosphate. N-Acetyl-L-glutamate 5-semialdehyde + Orthophosphate + NADP+ <=> N-Acetyl-L-glutamate 5-phosphate + NADPH + H+ (R03443, EC 1.2.1.38). Catalysed by N-acetyl-gamma-glutamyl-phosphate reductase: argC (MME58_23365).
L-Ornithine <=> Putrescine. L-Ornithine <=> Putrescine + CO2 (R00670, EC 4.1.1.17). Catalysed by ornithine decarboxylase: MME58_21820.
S-Adenosylmethioninamine + Putrescine <=> Spermidine. S-Adenosylmethioninamine + Putrescine <=> 5'-Methylthioadenosine + Spermidine (R01920, EC 2.5.1.16). Catalysed by spermidine synthase: speE (MME58_09505).
sn-Glycerol 3-phosphate <=> Glycerone phosphate. sn-Glycerol 3-phosphate + NAD+ <=> Glycerone phosphate + NADH + H+ (R00842, EC 1.1.1.94). Catalysed by glycerol-3-phosphate dehydrogenase (NAD(P)+): MME58_10375.
sn-Glycerol 3-phosphate <=> Glycerone phosphate. sn-Glycerol 3-phosphate + NADP+ <=> Glycerone phosphate + NADPH + H+ (R00844, EC 1.1.1.94). Catalysed by glycerol-3-phosphate dehydrogenase (NAD(P)+): MME58_10375.
sn-Glycerol 3-phosphate <=> Glycerone phosphate. sn-Glycerol 3-phosphate + FAD <=> Glycerone phosphate + FADH2 (R00848, EC 1.1.5.3). Catalysed by glycerol-3-phosphate dehydrogenase: glpD (MME58_20010).
sn-Glycerol 3-phosphate <=> 1-Acyl-sn-glycerol 3-phosphate. sn-Glycerol 3-phosphate + Acyl-CoA <=> 1-Acyl-sn-glycerol 3-phosphate + CoA (R00851, EC 2.3.1.15). Catalysed by glycerol-3-phosphate O-acyltransferase: plsB (MME58_06650).
sn-Glycerol 3-phosphate <=> 1-Acyl-sn-glycerol 3-phosphate. Acyl phosphate + sn-Glycerol 3-phosphate <=> 1-Acyl-sn-glycerol 3-phosphate + Orthophosphate (R12241, EC 2.3.1.275). Catalysed by acyl phosphate:glycerol-3-phosphate acyltransferase: plsY (MME58_23685).
D-Ribulose 5-phosphate <=> D-Xylulose 5-phosphate (R01529, EC 5.1.3.1). Catalysed by ribulose-phosphate 3-epimerase: rpe (MME58_23565).
2-Polyprenyl-6-methoxyphenol <=> 2-Polyprenyl-6-methoxy-1,4-benzoquinone. 2-Polyprenyl-6-methoxyphenol + Oxygen <=> 2-Polyprenyl-6-methoxy-1,4-benzoquinone + H2O (R08773, EC 1.14.13.-). Catalysed by 2-octaprenyl-6-methoxyphenol hydroxylase: ubiH.
2-Polyprenyl-6-methoxy-1,4-benzoquinone <=> 2-Polyprenyl-3-methyl-6-methoxy-1,4-benzoquinone. 2-Polyprenyl-6-methoxy-1,4-benzoquinone + S-Adenosyl-L-methionine <=> 2-Polyprenyl-3-methyl-6-methoxy-1,4-benzoquinone + S-Adenosyl-L-homocysteine (R08774). Catalysed by demethylmenaquinone methyltransferase / 2-methoxy-6-polyprenyl-1,4-benzoquinol methylase: ubiE.
2-Polyprenyl-3-methyl-6-methoxy-1,4-benzoquinone <=> 2-Polyprenyl-3-methyl-5-hydroxy-6-methoxy-1,4-benzoquinone. 2-Polyprenyl-3-methyl-6-methoxy-1,4-benzoquinone + Reduced acceptor + Oxygen <=> 2-Polyprenyl-3-methyl-5-hydroxy-6-methoxy-1,4-benzoquinone + Acceptor + H2O (R08775, EC 1.14.13.-). Catalysed by 3-demethoxyubiquinol 3-hydroxylase: coq7.
D-Fructose 1,6-bisphosphate <=> Glycerone phosphate + D-Glyceraldehyde 3-phosphate (R01068, EC 4.1.2.13). Catalysed by fructose-bisphosphate aldolase, class II: fba (MME58_24445).
D-Glyceraldehyde 3-phosphate <=> Glycerone phosphate (R01015, EC 5.3.1.1). Catalysed by triosephosphate isomerase (TIM): tpiA (MME58_21390).
D-Glyceraldehyde 3-phosphate <=> 3-Phospho-D-glyceroyl phosphate. D-Glyceraldehyde 3-phosphate + Orthophosphate + NAD+ <=> 3-Phospho-D-glyceroyl phosphate + NADH + H+ (R01061, EC 1.2.1.12). Catalysed by glyceraldehyde 3-phosphate dehydrogenase (phosphorylating): gap (MME58_05500), MME58_09635.
D-Glyceraldehyde 3-phosphate + D-Fructose 6-phosphate <=> D-Erythrose 4-phosphate + D-Xylulose 5-phosphate. D-Fructose 6-phosphate + D-Glyceraldehyde 3-phosphate <=> D-Erythrose 4-phosphate + D-Xylulose 5-phosphate (R01067, EC 2.2.1.1). Catalysed by transketolase: MME58_05895, MME58_05900, MME58_11455, MME58_11460, tkt (MME58_24475).
D-Glyceraldehyde 3-phosphate + Sedoheptulose 7-phosphate <=> D-Xylulose 5-phosphate + D-Ribose 5-phosphate. Sedoheptulose 7-phosphate + D-Glyceraldehyde 3-phosphate <=> D-Ribose 5-phosphate + D-Xylulose 5-phosphate (R01641, EC 2.2.1.1). Catalysed by transketolase: MME58_05895, MME58_05900, MME58_11455, MME58_11460, tkt.
D-Ribose 5-phosphate <=> 5-Phospho-alpha-D-ribose 1-diphosphate. ATP + D-Ribose 5-phosphate <=> AMP + 5-Phospho-alpha-D-ribose 1-diphosphate (R01049, EC 2.7.6.1). Catalysed by ribose-phosphate pyrophosphokinase: MME58_04665.
D-Ribose 5-phosphate <=> D-Ribulose 5-phosphate (R01056, EC 5.3.1.6). Catalysed by ribose 5-phosphate isomerase A: rpiA (MME58_24795); ribose 5-phosphate isomerase B: rpiB (MME58_13505).
D-Glyceraldehyde 3-phosphate + Sedoheptulose 7-phosphate <=> D-Erythrose 4-phosphate + D-Fructose 6-phosphate. Sedoheptulose 7-phosphate + D-Glyceraldehyde 3-phosphate <=> D-Erythrose 4-phosphate + D-Fructose 6-phosphate (R08575, EC 2.2.1.2). Catalysed by transaldolase: tal (MME58_09765).
D-Fructose 6-phosphate <=> D-Fructose 1,6-bisphosphate. D-Fructose 1,6-bisphosphate + H2O <=> D-Fructose 6-phosphate + Orthophosphate (R00762, EC 3.1.3.11). Catalysed by fructose-1,6-bisphosphatase I: MME58_01460.
L-2-Aminoadipate <=> 2-Oxoadipate. L-2-Aminoadipate + 2-Oxoglutarate <=> 2-Oxoadipate + L-Glutamate (R01939, EC 2.6.1.39). Catalysed by 2-aminoadipate transaminase: MME58_09395.
2-Oxoadipate <=> Glutaryl-CoA. 2-Oxoadipate + CoA + NAD+ <=> Glutaryl-CoA + CO2 + NADH + H+ (R01933, EC 1.2.1.-). Catalysed by dihydrolipoyl dehydrogenase: lpdA; 2-oxoglutarate dehydrogenase E2 component (dihydrolipoamide succinyltransferase): odhB.
Glutaryl-CoA <=> Crotonoyl-CoA. Glutaryl-CoA + Electron-transferring flavoprotein <=> Crotonoyl-CoA + Reduced electron-transferring flavoprotein + CO2 (R02488, EC 1.3.8.6). Catalysed by glutaryl-CoA dehydrogenase: MME58_25660.
Indole <=> L-Tryptophan. L-Serine + Indole <=> L-Tryptophan + H2O (R00674, EC 4.2.1.20). Catalysed by tryptophan synthase alpha chain: trpA; tryptophan synthase beta chain: trpB.
S-Adenosyl-L-methionine <=> S-Adenosylmethioninamine. S-Adenosyl-L-methionine + H+ <=> S-Adenosylmethioninamine + CO2 (R00178, EC 4.1.1.50). Catalysed by S-adenosylmethionine decarboxylase: speD (MME58_23395).
Shikimate <=> 3-Dehydroshikimate. Shikimate + PQQ <=> 3-Dehydroshikimate + PQQH2 (R02415, EC 1.1.5.8). Catalysed by quinate dehydrogenase (quinone): MME58_11840.
L-Arginine <=> Urea + L-Ornithine. L-Arginine + H2O <=> L-Ornithine + Urea (R00551, EC 3.5.3.1). Catalysed by arginase: MME58_11595.
Urea <=> Urea-1-carboxylate. ATP + Urea + HCO3- <=> ADP + Orthophosphate + Urea-1-carboxylate (R00774, EC 6.3.4.6). Catalysed by urea/guanidine carboxylase: uca (MME58_20365).
Urea-1-carboxylate <=> CO2. Urea-1-carboxylate + H2O <=> 2 CO2 + 2 Ammonia (R00005, EC 3.5.1.54). Catalysed by allophanate hydrolase: atzF (MME58_05835), atzF (MME58_20370).
L-Arginine <=> Agmatine. L-Arginine <=> Agmatine + CO2 (R00566, EC 4.1.1.19). Catalysed by arginine decarboxylase: speA (MME58_22470).
Agmatine <=> N-Carbamoylputrescine. Agmatine + H2O <=> N-Carbamoylputrescine + Ammonia (R01416, EC 3.5.3.12). Catalysed by agmatine deiminase: aguA (MME58_25225).
Propanoyl-CoA <=> (S)-Methylmalonyl-CoA. ATP + Propanoyl-CoA + HCO3- <=> ADP + Orthophosphate + (S)-Methylmalonyl-CoA (R01859, EC 6.4.1.3). Catalysed by acetyl-CoA/propionyl-CoA/long-chain acyl-CoA carboxylase, biotin carboxylase, biotin carboxyl carrier protein: MME58_02140.
Prephenate <=> 3-(4-Hydroxyphenyl)pyruvate. Prephenate + NAD+ <=> 3-(4-Hydroxyphenyl)pyruvate + CO2 + NADH + H+ (R01728, EC 1.3.1.12). Catalysed by cyclohexadieny/prephenate dehydrogenase / 3-phosphoshikimate 1-carboxyvinyltransferase: MME58_18745.
Isocitrate <=> Oxalosuccinate. Isocitrate + NADP+ <=> Oxalosuccinate + NADPH + H+ (R01899, EC 1.1.1.42). Catalysed by isocitrate dehydrogenase: MME58_16320.
Oxalosuccinate <=> 2-Oxoglutarate. Oxalosuccinate <=> 2-Oxoglutarate + CO2 (R00268, EC 1.1.1.42). Catalysed by isocitrate dehydrogenase: MME58_16320.
(S)-Malate <=> Oxaloacetate. (S)-Malate + Quinone <=> Oxaloacetate + Hydroquinone (R00361, EC 1.1.5.4). Catalysed by malate dehydrogenase (quinone): mqo (MME58_04830), mqo (MME58_12565).
(S)-Malate <=> Fumarate. (S)-Malate <=> Fumarate + H2O (R01082, EC 4.2.1.2). Catalysed by fumarate hydratase, class I: MME58_20635; fumarate hydratase, class II: MME58_18830, MME58_21220.
D-Glucose 1-phosphate <=> alpha-D-Glucose 6-phosphate (R00959, EC 5.4.2.2). Catalysed by phosphoglucomutase: pgm (MME58_14875); phosphomannomutase / phosphoglucomutase: MME58_00750.
alpha-D-Glucose 6-phosphate <=> beta-D-Glucose 6-phosphate (R02739, EC 5.1.3.15, 5.3.1.9). Catalysed by glucose-6-phosphate 1-epimerase: MME58_25810; glucose-6-phosphate isomerase: pgi (MME58_03930).
beta-D-Glucose 6-phosphate <=> D-Glucono-1,5-lactone 6-phosphate. beta-D-Glucose 6-phosphate + NADP+ <=> D-Glucono-1,5-lactone 6-phosphate + NADPH + H+ (R02736, EC 1.1.1.363, 1.1.1.49). Catalysed by glucose-6-phosphate 1-dehydrogenase: zwf (MME58_05560), zwf (MME58_15225).
D-Glucono-1,5-lactone 6-phosphate <=> 6-Phospho-D-gluconate. D-Glucono-1,5-lactone 6-phosphate + H2O <=> 6-Phospho-D-gluconate (R02035, EC 3.1.1.31). Catalysed by 6-phosphogluconolactonase: pgl (MME58_05565); 6-phosphogluconolactonase: MME58_08325, MME58_13180, MME58_19505.
6-Phospho-D-gluconate <=> D-Ribulose 5-phosphate. 6-Phospho-D-gluconate + NADP+ <=> D-Ribulose 5-phosphate + CO2 + NADPH + H+ (R01528, EC 1.1.1.44). Catalysed by 6-phosphogluconate dehydrogenase: gnd (MME58_15230).
6-Phospho-D-gluconate <=> D-Ribulose 5-phosphate. 6-Phospho-D-gluconate + NAD+ <=> D-Ribulose 5-phosphate + CO2 + NADH + H+ (R10221, EC 1.1.1.343). Catalysed by 6-phosphogluconate dehydrogenase: gnd.
beta-D-Glucose 6-phosphate <=> D-Glucono-1,5-lactone 6-phosphate. beta-D-Glucose 6-phosphate + NAD+ <=> D-Glucono-1,5-lactone 6-phosphate + NADH + H+ (R10907, EC 1.1.1.363). Catalysed by glucose-6-phosphate 1-dehydrogenase: zwf.
alpha-D-Glucose 6-phosphate <=> beta-D-Fructose 6-phosphate (R02740, EC 5.3.1.9). Catalysed by glucose-6-phosphate isomerase: pgi.
alpha-D-Glucose 6-phosphate <=> D-Fructose 6-phosphate (R13199, EC 5.3.1.9). Catalysed by glucose-6-phosphate isomerase: pgi.
D-Glucose 1-phosphate <=> D-Glucose 6-phosphate (R08639, EC 5.4.2.2). Catalysed by phosphoglucomutase: pgm; phosphomannomutase / phosphoglucomutase: MME58_00750.
D-Glucose 6-phosphate <=> D-Glucose. ATP + D-Glucose <=> ADP + D-Glucose 6-phosphate (R00299, EC 2.7.1.2). Catalysed by glucokinase: MME58_05510.
D-Glucono-1,5-lactone <=> D-Gluconic acid. D-Glucono-1,5-lactone + H2O <=> D-Gluconic acid (R01519, EC 3.1.1.17). Catalysed by gluconolactonase: MME58_05770, MME58_11715.
D-Gluconic acid <=> 6-Phospho-D-gluconate. ATP + D-Gluconic acid <=> ADP + 6-Phospho-D-gluconate (R01737, EC 2.7.1.12). Catalysed by gluconokinase: MME58_17080.
D-Glucose <=> D-Glucono-1,5-lactone. D-Glucose + Ubiquinone <=> D-Glucono-1,5-lactone + Ubiquinol (R06620, EC 1.1.5.2). Catalysed by quinoprotein glucose dehydrogenase: MME58_13515, MME58_20130.
D-Glucose 6-phosphate <=> D-Fructose 6-phosphate (R00771, EC 5.3.1.9). Catalysed by glucose-6-phosphate isomerase: pgi.
1D-myo-Inositol 3-phosphate <=> myo-Inositol. 1D-myo-Inositol 3-phosphate + H2O <=> myo-Inositol + Orthophosphate (R01187, EC 3.1.3.25). Catalysed by myo-inositol-1(or 4)-monophosphatase: suhB (MME58_06185), MME58_23050.
myo-Inositol <=> 2,4,6/3,5-Pentahydroxycyclohexanone. myo-Inositol + NAD+ <=> 2,4,6/3,5-Pentahydroxycyclohexanone + NADH + H+ (R01183, EC 1.1.1.18). Catalysed by myo-inositol 2-dehydrogenase / D-chiro-inositol 1-dehydrogenase: MME58_14775, MME58_16755.
Starch <=> D-Glucose 1-phosphate. Starch + Orthophosphate <=> Amylose + D-Glucose 1-phosphate (R02111, EC 2.4.1.1). Catalysed by glycogen phosphorylase: MME58_01475; 4-alpha-glucanotransferase: malQ (MME58_15255).
Starch <=> Maltose + Dextrin. Starch <=> Dextrin + Maltose (R02112, EC 3.2.1.1). Catalysed by maltose alpha-D-glucosyltransferase / alpha-amylase: treS (MME58_13160).
Maltodextrin <=> Maltose. Maltodextrin + H2O <=> Maltose (R11262, EC 3.2.1.1). Catalysed by maltose alpha-D-glucosyltransferase / alpha-amylase: treS.
L-Homoserine <=> O-Succinyl-L-homoserine. Succinyl-CoA + L-Homoserine <=> CoA + O-Succinyl-L-homoserine (R01777, EC 2.3.1.46). Catalysed by homoserine O-acetyltransferase/O-succinyltransferase: MME58_02010.
Succinate <=> Succinyl-CoA. ATP + Succinate + CoA <=> ADP + Orthophosphate + Succinyl-CoA (R00405, EC 6.2.1.5). Catalysed by succinyl-CoA synthetase alpha subunit: sucD (MME58_10330); succinyl-CoA synthetase beta subunit: sucC (MME58_10325).
Succinate <=> Fumarate. Quinone + Succinate <=> Hydroquinone + Fumarate (R02164, EC 1.3.5.1). Catalysed by succinate dehydrogenase flavoprotein subunit: sdhA (MME58_10300); succinate dehydrogenase iron-sulfur subunit: MME58_10305; succinate dehydrogenase cytochrome b subunit: sdhC (MME58_10290); succinate dehydrogenase membrane anchor subunit: sdhD (MME58_10295).
Succinate <=> Succinyl-CoA. Succinyl-CoA + Acetate <=> Acetyl-CoA + Succinate (R10343, EC 2.8.3.18). Catalysed by succinyl-CoA:acetate CoA-transferase: MME58_25685.
L-Threonine <=> Glycine. L-Threonine <=> Glycine + Acetaldehyde (R00751, EC 4.1.2.48). Catalysed by threonine aldolase: ltaE (MME58_18270), MME58_24345.
L-Threonine <=> 2-Oxobutanoate. L-Threonine <=> 2-Oxobutanoate + Ammonia (R00996, EC 4.3.1.19). Catalysed by threonine dehydratase: ilvA.
Penicillin <=> 6-Aminopenicillanate. Penicillin + H2O <=> Carboxylate + 6-Aminopenicillanate (R02170, EC 3.5.1.11). Catalysed by penicillin G amidase: MME58_24850.
Fe-coproporphyrin III <=> Coproporphyrin III. Fe-coproporphyrin III + 2 H+ <=> Coproporphyrin III + Fe2+ (R11329, EC 4.99.1.9). Catalysed by protoporphyrin/coproporphyrin ferrochelatase: hemH.
Aminofructose 6-phosphate <=> Iminoerythrose 4-phosphate. Aminofructose 6-phosphate + D-Ribose 5-phosphate <=> Iminoerythrose 4-phosphate + Sedoheptulose 7-phosphate (R06590, EC 2.2.1.1). Catalysed by transketolase: MME58_05895, MME58_05900, MME58_11455, MME58_11460, tkt.
AMP <=> ADP. ATP + AMP <=> 2 ADP (R00127, EC 2.7.4.3). Catalysed by adenylate kinase: adk (MME58_06605).
IMP <=> 1-(5'-Phosphoribosyl)-5-formamido-4-imidazolecarboxamide. IMP + H2O <=> 1-(5'-Phosphoribosyl)-5-formamido-4-imidazolecarboxamide (R01127, EC 3.5.4.10). Catalysed by phosphoribosylaminoimidazolecarboxamide formyltransferase / IMP cyclohydrolase: purH (MME58_22600).
IMP <=> Xanthosine 5'-phosphate. IMP + NAD+ + H2O <=> Xanthosine 5'-phosphate + NADH + H+ (R01130, EC 1.1.1.205). Catalysed by IMP dehydrogenase: guaB (MME58_06325).
Xanthosine 5'-phosphate <=> Xanthine. Xanthosine 5'-phosphate + Diphosphate <=> Xanthine + 5-Phospho-alpha-D-ribose 1-diphosphate (R02142, EC 2.4.2.22, 2.4.2.8). Catalysed by hypoxanthine phosphoribosyltransferase: MME58_04800; xanthine phosphoribosyltransferase: MME58_00010.
Xanthosine 5'-phosphate <=> Xanthosine. Xanthosine 5'-phosphate + H2O <=> Xanthosine + Orthophosphate (R02719, EC 3.1.3.5). Catalysed by 5'-nucleotidase: MME58_10640; 5'/3'-nucleotidase: surE (MME58_06860).
Xanthosine <=> Xanthine. Xanthosine + Orthophosphate <=> Xanthine + alpha-D-Ribose 1-phosphate (R02297, EC 2.4.2.1). Catalysed by purine/pyrimidine-nucleoside phosphorylase: MME58_09345.
L-Asparagine <=> L-Aspartate. L-Asparagine + H2O <=> L-Aspartate + Ammonia (R00485, EC 3.5.1.1). Catalysed by L-asparaginase: MME58_25855.
Sulfate <=> Adenylyl sulfate. ATP + Sulfate <=> Diphosphate + Adenylyl sulfate (R00529, EC 2.7.7.4). Catalysed by bifunctional enzyme CysN/CysC: cysN (MME58_21090); sulfate adenylyltransferase subunit 2: cysD (MME58_21095).
L-Asparagine <=> L-Aspartate. ATP + L-Aspartate + L-Glutamine + H2O <=> AMP + Diphosphate + L-Asparagine + L-Glutamate (R00578, EC 6.3.5.4). Catalysed by asparagine synthase (glutamine-hydrolysing): MME58_19245.
N-Acetylornithine <=> L-Ornithine. N-Acetylornithine + H2O <=> Acetate + L-Ornithine (R00669, EC 3.5.1.16). Catalysed by acetylornithine deacetylase: argE (MME58_00390), argE (MME58_00915).
Ethanol <=> Acetaldehyde. Ethanol + NADP+ <=> Acetaldehyde + NADPH + H+ (R00746, EC 1.1.1.2). Catalysed by alcohol dehydrogenase (NADP+): MME58_10225.
Ethanol <=> Acetaldehyde. Ethanol + NAD+ <=> Acetaldehyde + NADH + H+ (R00754, EC 1.1.1.1). Catalysed by S-(hydroxymethyl)glutathione dehydrogenase / alcohol dehydrogenase: MME58_06840; alcohol dehydrogenase: yiaY (MME58_20415).
5-Phosphoribosylamine <=> 5-Phospho-alpha-D-ribose 1-diphosphate. 5-Phosphoribosylamine + Diphosphate + L-Glutamate <=> L-Glutamine + 5-Phospho-alpha-D-ribose 1-diphosphate + H2O (R01072, EC 2.4.2.14). Catalysed by amidophosphoribosyltransferase: purF (MME58_08120).
L-Leucine <=> 4-Methyl-2-oxopentanoate. L-Leucine + 2-Oxoglutarate <=> 4-Methyl-2-oxopentanoate + L-Glutamate (R01090, EC 2.6.1.42). Catalysed by branched-chain amino acid aminotransferase: MME58_05700.
Butanoyl-CoA <=> Crotonoyl-CoA. Butanoyl-CoA + FAD <=> FADH2 + Crotonoyl-CoA (R01175, EC 1.3.8.7). Catalysed by acyl-CoA dehydrogenase: MME58_13080.
alpha-D-Glucose <=> beta-D-Glucose (R01602, EC 5.1.3.3). Catalysed by aldose 1-epimerase: MME58_04310, MME58_12505.
beta-D-Glucose <=> beta-D-Glucose 6-phosphate. ATP + beta-D-Glucose <=> ADP + beta-D-Glucose 6-phosphate (R01600, EC 2.7.1.2). Catalysed by glucokinase: MME58_05510.
Apo-[acyl-carrier protein] <=> Acyl-carrier protein. CoA + Apo-[acyl-carrier protein] <=> Adenosine 3',5'-bisphosphate + Acyl-carrier protein (R01625, EC 2.7.8.7). Catalysed by enterobactin synthetase component D / holo-[acyl-carrier protein] synthase: MME58_19090.
alpha-D-Glucose <=> alpha-D-Glucose 6-phosphate. ATP + alpha-D-Glucose <=> ADP + alpha-D-Glucose 6-phosphate (R01786, EC 2.7.1.2). Catalysed by glucokinase: MME58_05510.
(S)-3-Hydroxybutanoyl-CoA <=> Acetoacetyl-CoA. (S)-3-Hydroxybutanoyl-CoA + NAD+ <=> Acetoacetyl-CoA + NADH + H+ (R01975, EC 1.1.1.35). Catalysed by 3-hydroxyacyl-CoA dehydrogenase / enoyl-CoA hydratase / 3-hydroxybutyryl-CoA epimerase / enoyl-CoA isomerase: fadB (MME58_16865).
N-Acetylornithine <=> N-Acetyl-L-glutamate 5-semialdehyde. N-Acetylornithine + 2-Oxoglutarate <=> N-Acetyl-L-glutamate 5-semialdehyde + L-Glutamate (R02283, EC 2.6.1.11). Catalysed by acetylornithine/N-succinyldiaminopimelate aminotransferase: MME58_12445.
Prunasin <=> Mandelonitrile. Prunasin + H2O <=> Mandelonitrile + D-Glucose (R02558, EC 3.2.1.21). Catalysed by beta-glucosidase: MME58_09055, MME58_15460, MME58_16145, bglX.
Prunasin <=> Amygdalin. Prunasin + D-Glucose <=> Amygdalin + H2O (R02985, EC 3.2.1.21). Catalysed by beta-glucosidase: MME58_09055, MME58_15460, MME58_16145, bglX.
(S)-3-Hydroxybutanoyl-CoA <=> Crotonoyl-CoA. (S)-3-Hydroxybutanoyl-CoA <=> Crotonoyl-CoA + H2O (R03026, EC 4.2.1.17). Catalysed by enoyl-CoA hydratase: MME58_15435; 3-hydroxyacyl-CoA dehydrogenase / enoyl-CoA hydratase / 3-hydroxybutyryl-CoA epimerase / enoyl-CoA isomerase: fadB.
(S)-2-Methylbutanoyl-CoA <=> 2-Methylbut-2-enoyl-CoA. (S)-2-Methylbutanoyl-CoA + Acceptor <=> 2-Methylbut-2-enoyl-CoA + Reduced acceptor (R03172, EC 1.3.8.7). Catalysed by acyl-CoA dehydrogenase: MME58_13080.
(S,S)-Butane-2,3-diol <=> (S)-Acetoin. (S,S)-Butane-2,3-diol + NAD+ <=> (S)-Acetoin + NADH + H+ (R03707, EC 1.1.1.76). Catalysed by meso-butanediol dehydrogenase / (S,S)-butanediol dehydrogenase / diacetyl reductase: MME58_04350.
5-Phosphoribosylamine <=> 5'-Phosphoribosylglycinamide. ATP + 5-Phosphoribosylamine + Glycine <=> ADP + Orthophosphate + 5'-Phosphoribosylglycinamide (R04144, EC 6.3.4.13). Catalysed by phosphoribosylamine---glycine ligase: purD (MME58_22605).
5'-Phosphoribosylglycinamide <=> 5'-Phosphoribosyl-N-formylglycinamide. 10-Formyltetrahydrofolate + 5'-Phosphoribosylglycinamide <=> Tetrahydrofolate + 5'-Phosphoribosyl-N-formylglycinamide (R04325, EC 2.1.2.2). Catalysed by phosphoribosylglycinamide formyltransferase 1: purN (MME58_18975).
5'-Phosphoribosyl-N-formylglycinamide <=> 2-(Formamido)-N1-(5'-phosphoribosyl)acetamidine. ATP + 5'-Phosphoribosyl-N-formylglycinamide + L-Glutamine + H2O <=> ADP + Orthophosphate + 2-(Formamido)-N1-(5'-phosphoribosyl)acetamidine + L-Glutamate (R04463, EC 6.3.5.3). Catalysed by phosphoribosylformylglycinamidine synthase: purL (MME58_06365).
2-(Formamido)-N1-(5'-phosphoribosyl)acetamidine <=> Aminoimidazole ribotide. ATP + 2-(Formamido)-N1-(5'-phosphoribosyl)acetamidine <=> ADP + Orthophosphate + Aminoimidazole ribotide (R04208, EC 6.3.3.1). Catalysed by phosphoribosylformylglycinamidine cyclo-ligase: purM (MME58_18970).
Aminoimidazole ribotide <=> 5-Carboxyamino-1-(5-phospho-D-ribosyl)imidazole. ATP + Aminoimidazole ribotide + HCO3- <=> ADP + Orthophosphate + 5-Carboxyamino-1-(5-phospho-D-ribosyl)imidazole (R07404, EC 6.3.4.18). Catalysed by 5-(carboxyamino)imidazole ribonucleotide synthase: MME58_25825.
5-Carboxyamino-1-(5-phospho-D-ribosyl)imidazole <=> 1-(5-Phospho-D-ribosyl)-5-amino-4-imidazolecarboxylate (R07405, EC 5.4.99.18). Catalysed by 5-(carboxyamino)imidazole ribonucleotide mutase: purE (MME58_25830).
1-(5-Phospho-D-ribosyl)-5-amino-4-imidazolecarboxylate <=> 1-(5'-Phosphoribosyl)-5-amino-4-(N-succinocarboxamide)-imidazole. ATP + 1-(5-Phospho-D-ribosyl)-5-amino-4-imidazolecarboxylate + L-Aspartate <=> ADP + Orthophosphate + 1-(5'-Phosphoribosyl)-5-amino-4-(N-succinocarboxamide)-imidazole (R04591, EC 6.3.2.6). Catalysed by phosphoribosylaminoimidazole-succinocarboxamide synthase: MME58_07450.
1-(5'-Phosphoribosyl)-5-amino-4-(N-succinocarboxamide)-imidazole <=> 1-(5'-Phosphoribosyl)-5-amino-4-imidazolecarboxamide. 1-(5'-Phosphoribosyl)-5-amino-4-(N-succinocarboxamide)-imidazole <=> Fumarate + 1-(5'-Phosphoribosyl)-5-amino-4-imidazolecarboxamide (R04559, EC 4.3.2.2). Catalysed by adenylosuccinate lyase: purB (MME58_16340).
1-(5'-Phosphoribosyl)-5-amino-4-imidazolecarboxamide <=> 1-(5'-Phosphoribosyl)-5-formamido-4-imidazolecarboxamide. 10-Formyltetrahydrofolate + 1-(5'-Phosphoribosyl)-5-amino-4-imidazolecarboxamide <=> Tetrahydrofolate + 1-(5'-Phosphoribosyl)-5-formamido-4-imidazolecarboxamide (R04560, EC 2.1.2.3). Catalysed by phosphoribosylaminoimidazolecarboxamide formyltransferase / IMP cyclohydrolase: purH.
5'-Phosphoribosylglycinamide <=> 5'-Phosphoribosyl-N-formylglycinamide. Formate + ATP + 5'-Phosphoribosylglycinamide <=> ADP + Orthophosphate + 5'-Phosphoribosyl-N-formylglycinamide (R06974, EC 6.3.1.21). Catalysed by phosphoribosylglycinamide formyltransferase 2: purT (MME58_06405).
(2S,3S)-3-Hydroxy-2-methylbutanoyl-CoA <=> 2-Methylacetoacetyl-CoA. (2S,3S)-3-Hydroxy-2-methylbutanoyl-CoA + NAD+ <=> 2-Methylacetoacetyl-CoA + NADH + H+ (R04203, EC 1.1.1.35). Catalysed by 3-hydroxyacyl-CoA dehydrogenase / enoyl-CoA hydratase / 3-hydroxybutyryl-CoA epimerase / enoyl-CoA isomerase: fadB.
(2S,3S)-3-Hydroxy-2-methylbutanoyl-CoA <=> 2-Methylbut-2-enoyl-CoA. (2S,3S)-3-Hydroxy-2-methylbutanoyl-CoA <=> 2-Methylbut-2-enoyl-CoA + H2O (R04204, EC 4.2.1.17). Catalysed by enoyl-CoA hydratase: MME58_15435; 3-hydroxyacyl-CoA dehydrogenase / enoyl-CoA hydratase / 3-hydroxybutyryl-CoA epimerase / enoyl-CoA isomerase: fadB.
2-Octaprenyl-6-methoxy-1,4-benzoquinone <=> 2-Octaprenyl-3-methyl-6-methoxy-1,4-benzoquinone. 2-Octaprenyl-6-methoxy-1,4-benzoquinone + S-Adenosyl-L-methionine <=> 2-Octaprenyl-3-methyl-6-methoxy-1,4-benzoquinone + S-Adenosyl-L-homocysteine (R04990). Catalysed by demethylmenaquinone methyltransferase / 2-methoxy-6-polyprenyl-1,4-benzoquinol methylase: ubiE.
2-Octaprenyl-3-methyl-5-hydroxy-6-methoxy-1,4-benzoquinone <=> Ubiquinone-8. 2-Octaprenyl-3-methyl-5-hydroxy-6-methoxy-1,4-benzoquinone + S-Adenosyl-L-methionine <=> Ubiquinone-8 + S-Adenosyl-L-homocysteine (R05614, EC 2.1.1.64). Catalysed by 2-polyprenyl-6-hydroxyphenyl methylase / 3-demethylubiquinone-9 3-methyltransferase: ubiG.
meso-2,3-Butanediol <=> (R)-Acetoin. meso-2,3-Butanediol + NAD+ <=> (R)-Acetoin + NADH + H+ (R10505, EC 1.1.1.-). Catalysed by meso-butanediol dehydrogenase / (S,S)-butanediol dehydrogenase / diacetyl reductase: MME58_04350.
Very-long-chain acyl-CoA <=> Very-long-chain alpha-carboxyacyl-CoA. ATP + Very-long-chain acyl-CoA + HCO3- <=> ADP + Orthophosphate + Very-long-chain alpha-carboxyacyl-CoA (R13256, EC 6.4.1.-). Catalysed by acetyl-CoA/propionyl-CoA/long-chain acyl-CoA carboxylase, biotin carboxylase, biotin carboxyl carrier protein: MME58_02140.
Tabtoxinine-beta-lactam <=> N1-Acetyl-tabtoxinine-beta-lactam. Acetyl-CoA + Tabtoxinine-beta-lactam <=> CoA + N1-Acetyl-tabtoxinine-beta-lactam (R10893, EC 2.3.1.-). Catalysed by acetyltransferase: MME58_22730.
UDP-glucose <=> D-Glucose 1-phosphate. UTP + D-Glucose 1-phosphate <=> Diphosphate + UDP-glucose (R00289, EC 2.7.7.9). Catalysed by UTP--glucose-1-phosphate uridylyltransferase: galU (MME58_15185).
D-Fructose <=> D-Fructose 6-phosphate. ATP + D-Fructose <=> ADP + D-Fructose 6-phosphate (R00760, EC 2.7.1.4). Catalysed by fructokinase: MME58_12870.
Enzyme N6-(dihydrolipoyl)lysine + NAD+ <=> Enzyme N6-(lipoyl)lysine + NADH + H+ (R07618, EC 1.8.1.4). Catalysed by dihydrolipoyl dehydrogenase: lpdA.

Other genes on the map
glpE (MME58_23650): thiosulfate sulfurtransferase GlpE [K02439; EC 2.8.1.1]
plsX (MME58_08005): phosphate acyltransferase PlsX [K03621; EC 2.3.1.274]
MME58_00140: lysine N(6)-hydroxylase/L-ornithine N(5)-oxygenase family protein [K10531; EC 1.14.13.195, 1.14.13.196]
MME58_14345: SidA/IucD/PvdA family monooxygenase [K10531; EC 1.14.13.195, 1.14.13.196]
aguB (MME58_25230): N-carbamoylputrescine amidase [K12251; EC 3.5.1.53]

Modules complete in this genome
Valine/isoleucine biosynthesis, pyruvate => valine / 2-oxobutanoate => isoleucine (M00019)
Cysteine biosynthesis, serine => cysteine (M00021)
Shikimate pathway, phosphoenolpyruvate + erythrose-4P => chorismate (M00022)
Tryptophan biosynthesis, chorismate => tryptophan (M00023)
Phenylalanine biosynthesis, chorismate => phenylpyruvate => phenylalanine (M00024)
Riboflavin biosynthesis, plants and bacteria, GTP => riboflavin/FMN/FAD (M00125)
Histidine biosynthesis, PRPP => histidine (M00026)
Tyrosine biosynthesis, chorismate => arogenate => tyrosine (M00040)
Ubiquinone biosynthesis, prokaryotes, chorismate (+ polyprenyl-PP) => ubiquinol (M00117)
Threonine biosynthesis, aspartate => homoserine => threonine (M00018)
Heme biosynthesis, plants and bacteria, glutamate => heme (M00121)
Leucine biosynthesis, 2-oxoisovalerate => 2-oxoisocaproate (M00432)
Siroheme biosynthesis, glutamyl-tRNA => siroheme (M00846)
dTDP-L-Rha biosynthesis, Glc-1P => dTDP-L-Rha (M00793)
Achromobactin biosynthesis, serine + citrate => achromobactin (M01058)
